Nicotinate and nicotinamide metabolism in Corynebacterium pseudotuberculosis (strain FRC41)
Subsystem of Path2Models BMID000000140780, a genome-scale metabolic model of Corynebacterium pseudotuberculosis (strain FRC41). It holds 19 reactions and 15 genes.
The model assigns no subsystems; reactions are grouped by the KEGG pathway of their KEGG reaction, so a group may be only a fragment of its pathway. Arrows are two-way because the pipeline did not curate directions.

reaction | equation | compartment | EC | gene rule | PMID
MNXR55085_i: L-aspartate:oxygen oxidoreductase | H(+) + hydrogen peroxide + Iminoaspartate ⇌ dioxygen + L-aspartate(1-) | intracellular | 1.4.3.16 | MetaCyc_GH5Y_254_MONOMER | -
MNXR55871_i: glycerone phosphate:iminosuccinate alkyltransferase (cyclizing) | Iminoaspartate + glycerone phosphate ⇌ 2 H2O + quinolinate(2-) + phosphate | intracellular | 2.5.1.72 | - | -
MNXR55770_i: Nicotinate-nucleotide:pyrophosphate phosphoribosyltransferase (carboxylating) | 2 H(+) + 5-phosphoribosyl diphosphate + quinolinate(2-) ⇌ diphosphate(3-) + CO(2) + nicotinate beta-D-ribonucleotide | intracellular | 2.4.2.19 | - | -
MNXR1659_i: Deamino-NAD+ nucleotidohydrolase | H2O + deamido-NAD(2-) ⇌ 2 H(+) + AMP + nicotinate beta-D-ribonucleotide | intracellular | 3.6.1.22, 3.6.1.9 | cpfrc_00545 | -
MNXR3836_i: ATP:nicotinamide-nucleotide adenylyltransferase | H(+) + nicotinate beta-D-ribonucleotide + ATP ⇌ diphosphate(3-) + deamido-NAD(2-) | intracellular | 2.7.7.1, 2.7.7.18 | cpfrc_01584 or MetaCyc_GH5Y_1625_MONOMER | -
MNXR3769_i: deamido-NAD+:ammonia ligase (AMP-forming) | H(+) + diphosphate(3-) + AMP + NAD(+) ⇌ NH4(+) + ATP + deamido-NAD(2-) | intracellular | 6.3.1.5, 6.3.5.1 | cpfrc_01675 or MetaCyc_GH5Y_1722_MONOMER | -
MNXR33034_i: Deamido-NAD+:L-glutamine amido-ligase (AMP-forming) | H2O + ATP + deamido-NAD(2-) + L-glutamine zwitterion ⇌ H(+) + diphosphate(3-) + AMP + NAD(+) + L-glutamate | intracellular | 6.3.1.5, 6.3.5.1 | cpfrc_01675 or MetaCyc_GH5Y_1722_MONOMER | -
MNXR3745_i: NAD+ phosphohydrolase | H2O + NAD(+) ⇌ 2 H(+) + AMP + beta-nicotinamide D-ribonucleotide | intracellular | 3.6.1.22, 3.6.1.9, 6.5.1.2 | cpfrc_00545 | -
MNXR3827_i: ATP:nicotinamide-nucleotide adenylyltransferase | H(+) + ATP + beta-nicotinamide D-ribonucleotide ⇌ diphosphate(3-) + NAD(+) | intracellular | 2.7.7.1, 2.7.7.18 | cpfrc_01584 | -
MNXR3759_i: ATP:NAD+ 2'-phosphotransferase | H(+) + NADP(+) + ADP ⇌ ATP + NAD(+) | intracellular | 2.7.1.23 | cpfrc_00966 or MetaCyc_GH5Y_998_MONOMER | -
MNXR3771_i: NADPH:NAD+ oxidoreductase | NADPH + NAD(+) ⇌ NADH(2-) + NADP(+) | intracellular | 1.6.1.1, 1.6.1.2 | cpfrc_00966 | -
MNXR3760_i: NAD nucleosidase, mitochondrial | H2O + NAD(+) ⇌ H(+) + nicotinamide + ADP-D-ribose | intracellular | 3.2.2.5, 3.2.2.6, 3.5.1.- | - | -
MNXR3835_i: Nicotinamide amidohydrolase | H2O + nicotinamide ⇌ NH4(+) + nicotinate | intracellular | 3.5.1.19 | cpfrc_01641 or MetaCyc_GH5Y_1687_MONOMER | -
MNXR3856_i: Nicotinate D-ribonucleoside:orthophosphate ribosyltransferase | H(+) + nicotinate + alpha-D-ribose 1-phosphate(2-) ⇌ beta-D-ribosylnicotinate + phosphate | intracellular | 2.4.2.1 | cpfrc_00162 | -
MNXR55749_i: Nicotinate D-ribonucleotide:diphosphate phosphoribosyltransferase | H(+) + nicotinate + 5-phosphoribosyl diphosphate ⇌ diphosphate(3-) + nicotinate beta-D-ribonucleotide | intracellular | 2.4.2.11 | cpfrc_01663 or MetaCyc_GH5Y_1710_MONOMER | -
MNXR3828_i: Nicotinamide-D-ribonucleotide amidohydrolase | H2O + beta-nicotinamide D-ribonucleotide ⇌ NH4(+) + nicotinate beta-D-ribonucleotide | intracellular | 3.5.1.42 | MetaCyc_GH5Y_1299_MONOMER | -
MNXR56074_i: N-ribosylnicotinamide ribohydrolase | H(+) + nicotinamide + beta-D-ribose ⇌ beta-nicotinamide D-riboside + H2O | intracellular | 3.2.2.1, 3.2.2.3 | cpfrc_01774 | -
MNXR4360_i: N-Ribosylnicotinamide:orthophosphate ribosyltransferase | H(+) + nicotinamide + alpha-D-ribose 1-phosphate(2-) ⇌ beta-nicotinamide D-riboside + phosphate | intracellular | 2.4.2.1 | cpfrc_00162 | -
MNXR55768_i: Nicotinamide D-ribonucleotide phosphoribohydrolase | H2O + beta-nicotinamide D-ribonucleotide ⇌ H(+) + nicotinamide + D-ribose 5-phosphate | intracellular | 3.2.2.14 | - | -